One subsystem of AGORA 1.03 Rhodococcus equi NBRC 101255 = C 701, a genome-scale metabolic model of Rhodococcus equi NBRC 101255 = C 701: 6 reactions and 9 genes.

1. protocatechuate 3,4-dioxygenase
   Protocatechuate + O2 <-> 3-Carboxy-cis,cis-muconate + 2 H+  (cytosol)
   Genes: g.208134.CDS.3506 or g.208134.CDS.3262

2. 2-Carboxy-2,5-dihydro-5-oxofuran-2-acetate lyase (decyclizing)
   2-Carboxy-2,5-dihydro-5-oxofuran-2-acetate <-> 3-Carboxy-cis,cis-muconate + H+  (cytosol)
   Genes: g.208134.CDS.3334

3. 3-oxoadipyl-CoA thiolase, EC 2.3.1.16, 2.3.1.174
   CoA + 3-Oxoadipyl-CoA -> Acetyl-CoA + Succinyl-CoA  (cytosol)

4. catechol 1,2-dioxygenase, EC 1.13.11.1
   Catechol + O2 -> cis,cis-Muconate + H+  (cytosol)
   Genes: g.208134.CDS.199 or g.208134.CDS.199

5. 4-carboxymuconolactone decarboxylase, EC 4.1.1.44
   2-Carboxy-2,5-dihydro-5-oxofuran-2-acetate + H+ -> 5-Oxo-4,5-dihydrofuran-2-acetate + CO2  (cytosol)
   Genes: g.208134.CDS.3772 or g.208134.CDS.1679 or g.208134.CDS.1912

6. 3-oxoadipate enol-lactone hydrolase, EC 3.1.1.24
   5-Oxo-4,5-dihydrofuran-2-acetate + H2O -> 3-Oxoadipate + H+  (cytosol)
   Genes: g.208134.CDS.4513 or g.208134.CDS.635

Genes: g.208134.CDS.3506, g.208134.CDS.3262, g.208134.CDS.199, g.208134.CDS.3772, g.208134.CDS.1679, g.208134.CDS.1912, g.208134.CDS.4513, g.208134.CDS.635, g.208134.CDS.3334

Subsystem: Benzoate degradation